Pathway: Galactose metabolism - Limnohabitans sp. MORI2
KEGG pathway limm00052
Organism: Limnohabitans sp. MORI2 (Prokaryotes > Bacteria > Betaproteobacteria > Limnohabitans)
Derived from the reference map by orthology, which does not show that the pathway is active here.
Only part of this genome's gene assignments is listed here.
Class: Metabolism > Carbohydrate metabolism

## Reactions
  UDP-alpha-D-galactose <=> UDP-glucose. UDP-glucose <=> UDP-alpha-D-galactose (R00291, EC 5.1.3.2). Catalysed by UDP-glucose 4-epimerase: galE-1 (LMORI2_02960).
  Sucrose => D-Glucose + D-Fructose. Sucrose + H2O <=> D-Fructose + D-Glucose (R00801, EC 3.2.1.20). Catalysed by alpha-glucosidase: LMORI2_16290.
  D-Glucose 1-phosphate <=> UDP-glucose. UTP + D-Glucose 1-phosphate <=> Diphosphate + UDP-glucose (R00289, EC 2.7.7.9). Catalysed by UTP--glucose-1-phosphate uridylyltransferase: galU-1 (LMORI2_19690).
  D-Glucose 1-phosphate <=> alpha-D-Glucose 6-phosphate (R00959, EC 5.4.2.2). Catalysed by phosphomannomutase / phosphoglucomutase: pgm (LMORI2_17530).
